Gut microbiome atlas model msp_0312: Glycerophospholipid metabolism
Organism: Firmicutes bacterium CAG:110 (metagenomic species pangenome msp_0312)
16 reactions.
The model file names no subsystems; reactions are grouped by the subsystem or pathway that their identifiers have in BiGG, VMH, KEGG or MetaCyc, so a group may be only a fragment of its pathway.

- H2O + Glycerophosphocholine → Glycerol-3-phosphate + Choline in the cytosol. sn-Glycero-3-phosphocholine glycerophosphohydrolase (EC 3.1.4.2, 3.1.4.46), no gene assigned.
- FAD + Glycerol-3-phosphate ⇌ Glycerone-phosphate + FADH2 in the cytosol. sn-Glycerol-3-phosphate:(acceptor) 2-oxidoreductase (EC 1.1.99.5), no gene assigned.
- NADH + H+ + Glycerone-phosphate → NAD + Glycerol-3-phosphate in the cytosol. sn-Glycerol-3-phosphate:NAD+ 2-oxidoreductase (EC 1.1.1.8, 1.1.1.94, 1.1.1.261), no gene assigned.
- Glycerol-3-phosphate + CDP-diacylglycerol → CMP + Phosphatidylglycerophosphate in the cytosol. CDPdiacylglycerol:sn-glycerol-3-phosphate 3-phosphatidyltransferase (EC 2.7.8.5), no gene assigned.
- H2O + Phosphatidylglycerophosphate → Phosphate + H+ + Phosphatidylglycerol in the cytosol. Phosphatidylglycerophosphate phosphohydrolase (EC 3.1.3.27), no gene assigned.
- CDP-diacylglycerol + Phosphatidylglycerol → CMP + Cardiolipin in the cytosol. rxn06081 (EC 2.7.8.-), no gene assigned.
- 2 Phosphatidylglycerol ⇌ Glycerol + Cardiolipin in the cytosol. cardiolipin synthase (EC 2.7.8.-), no gene assigned.
- NADPH + H+ + Glycerone-phosphate → NADP + Glycerol-3-phosphate in the cytosol. sn-Glycerol-3-phosphate:NADP+ 2-oxidoreductase (EC 1.1.1.261, 1.1.1.94), no gene assigned.
- ATP + Choline → ADP + Phosphocholine in the cytosol. ATP:choline phosphotransferase (EC 2.7.1.32), no gene assigned.
- H2O + Glycerophosphoethanolamine → Glycerol-3-phosphate + Aminoethanol in the cytosol. sn-Glycero-3-phosphoethanolamine glycerophosphohydrolase (EC 3.1.4.2, 3.1.4.46), no gene assigned.
- Aminoethanol → NH3 + Acetaldehyde in the cytosol. Ethanolamine ammonia-lyase (EC 4.3.1.7), no gene assigned.
- ATP + Aminoethanol → ADP + Phosphoethanolamine in the cytosol. ATP:ethanolamine O-phosphotransferase (EC 2.7.1.82), no gene assigned.
- CTP + 1,2-diacyl-sn-glycerol 3-phosphate ⇌ PPi + CDP-diacylglycerol in the cytosol. CTP:phosphatidate cytidyltransferase (EC 2.7.7.41), no gene assigned.
- S-Adenosyl-homocysteine + H+ + Lecithin → S-Adenosyl-L-methionine + Phosphatidyl-N-dimethylethanolamine in the cytosol. S-Adenosyl-L-methionine:phosphatidyl-N-methylethanolamine (EC 2.1.1.71), no gene assigned.
- S-Adenosyl-L-methionine + Phosphatidylethanolamine → S-Adenosyl-homocysteine + H+ + Phosphatidyl-N-methylethanolamine in the cytosol. S-Adenosyl-L-methionine:phosphatidylethanolamine N-methyltransferase (EC 2.1.1.17), no gene assigned.
- S-Adenosyl-L-methionine + Phosphatidyl-N-methylethanolamine ⇌ S-Adenosyl-homocysteine + Phosphatidyl-N-dimethylethanolamine in the cytosol. S-Adenosyl-L-methionine:phosphatidyl-N-methylethanolamine (EC 2.1.1.71), no gene assigned.